blankName (QuantitativeBiology/ai-hackathon-humangem): Carnitine shuttle (endoplasmic reticular)
Organism: Homo sapiens
131 reactions and 7 genes.

1. Acetyl-CoA:carnitine O-acetyltransferase (MAR02780), EC 2.3.1.7
   CoA + O-acetylcarnitine ⇌ acetyl-CoA + L-carnitine  (endoplasmic reticulum)
   Genes: CRAT
   Evidence: PMID 14598172, 2351134, 6361812, 8132483

2. MAR02778
   L-carnitine [cytosol] + O-acetylcarnitine [endoplasmic reticulum] ⇌ L-carnitine [endoplasmic reticulum] + O-acetylcarnitine [cytosol]
   Genes: SLC22A5
   Evidence: PMID 14598172, 18406340, 6361812, 8132483, 1735445, 1988962, 2351134, 2355017, 7892212

3. MAR02783
   L-carnitine [cytosol] + malonyl-carnitine [endoplasmic reticulum] ⇌ L-carnitine [endoplasmic reticulum] + malonyl-carnitine [cytosol]
   Genes: SLC25A20 or SLC25A29
   Evidence: PMID 14598172, 18406340, 6361812, 8132483, 1735445, 1988962, 2351134, 2355017, 7892212

4. palmitoyl-CoA:L-carnitine O-palmitoyltransferase (MAR02785), EC 2.3.1.7
   CoA + malonyl-carnitine ⇌ L-carnitine + malonyl-CoA  (endoplasmic reticulum)
   Genes: CRAT
   Evidence: PMID 1735445, 1988962, 2355017, 6361812, 7892212

5. MAR02787
   dodecanoylcarnitine [endoplasmic reticulum] + L-carnitine [cytosol] ⇌ dodecanoylcarnitine [cytosol] + L-carnitine [endoplasmic reticulum]
   Genes: SLC22A5

6. MAR02788, EC 2.3.1.7
   CoA + dodecanoylcarnitine ⇌ lauroyl-CoA + L-carnitine  (endoplasmic reticulum)
   Genes: CRAT

7. MAR02789
   L-carnitine [cytosol] + tridecanoylcarnitine [endoplasmic reticulum] ⇌ L-carnitine [endoplasmic reticulum] + tridecanoylcarnitine [cytosol]
   Genes: SLC22A5

8. MAR02790, EC 2.3.1.7
   CoA + tridecanoylcarnitine ⇌ L-carnitine + tridecanoyl-CoA  (endoplasmic reticulum)
   Genes: CRAT

9. MAR02791
   L-carnitine [cytosol] + tetradecanoylcarnitine [endoplasmic reticulum] ⇌ L-carnitine [endoplasmic reticulum] + tetradecanoylcarnitine [cytosol]
   Genes: SLC22A5

10. MAR02792, EC 2.3.1.7
   CoA + tetradecanoylcarnitine ⇌ L-carnitine + myristoyl-CoA  (endoplasmic reticulum)
   Genes: CRAT

11. MAR02793
   L-carnitine [cytosol] + tetradecenoylcarnitine(5) [endoplasmic reticulum] ⇌ L-carnitine [endoplasmic reticulum] + tetradecenoylcarnitine(5) [cytosol]
   Genes: SLC22A5

12. MAR02794, EC 2.3.1.7
   (9E)-tetradecenoyl-CoA + L-carnitine ⇌ CoA + tetradecenoylcarnitine(5)  (endoplasmic reticulum)
   Genes: CRAT

13. MAR02795
   L-carnitine [cytosol] + tetradecenoylcarnitine(7) [endoplasmic reticulum] ⇌ L-carnitine [endoplasmic reticulum] + tetradecenoylcarnitine(7) [cytosol]
   Genes: SLC22A5

14. MAR02796, EC 2.3.1.7
   (7Z)-tetradecenoyl-CoA + L-carnitine ⇌ CoA + tetradecenoylcarnitine(7)  (endoplasmic reticulum)
   Genes: CRAT

15. MAR02797
   L-carnitine [cytosol] + tetradecenoylcarnitine(9) [endoplasmic reticulum] ⇌ L-carnitine [endoplasmic reticulum] + tetradecenoylcarnitine(9) [cytosol]
   Genes: SLC22A5

16. MAR02798, EC 2.3.1.7
   5-tetradecenoyl-CoA + L-carnitine ⇌ CoA + tetradecenoylcarnitine(9)  (endoplasmic reticulum)
   Genes: CRAT

17. MAR02799
   L-carnitine [cytosol] + pentadecanoylcarnitine [endoplasmic reticulum] ⇌ L-carnitine [endoplasmic reticulum] + pentadecanoylcarnitine [cytosol]
   Genes: SLC22A5

18. MAR02800, EC 2.3.1.7
   CoA + pentadecanoylcarnitine ⇌ L-carnitine + pentadecanoyl-CoA  (endoplasmic reticulum)
   Genes: CRAT

19. MAR02801
   L-carnitine [cytosol] + L-palmitoylcarnitine [endoplasmic reticulum] ⇌ L-carnitine [endoplasmic reticulum] + L-palmitoylcarnitine [cytosol]
   Genes: SLC22A5
   Evidence: PMID 14598172, 18406340, 6361812, 8132483, 1735445, 1988962, 2351134, 2355017, 7892212, 9399886

20. palmitoyl-CoA:L-carnitine O-palmitoyltransferase (MAR02803), EC 2.3.1.7
   CoA + L-palmitoylcarnitine ⇌ L-carnitine + palmitoyl-CoA  (endoplasmic reticulum)
   Genes: CRAT
   Evidence: PMID 1735445, 1988962, 2355017, 6361812, 7892212, 7711730

21. MAR02805
   hexadecenoylcarnitine(9) [endoplasmic reticulum] + L-carnitine [cytosol] ⇌ hexadecenoylcarnitine(9) [cytosol] + L-carnitine [endoplasmic reticulum]
   Genes: SLC22A5

22. MAR02806, EC 2.3.1.7
   7-hexadecenoyl-CoA + L-carnitine ⇌ CoA + hexadecenoylcarnitine(9)  (endoplasmic reticulum)
   Genes: CRAT

23. MAR02807
   L-carnitine [cytosol] + palmitoleoyl-carnitine [endoplasmic reticulum] ⇌ L-carnitine [endoplasmic reticulum] + palmitoleoyl-carnitine [cytosol]
   Genes: SLC22A5
   Evidence: PMID 14598172, 18406340, 6361812, 8132483, 1735445, 1988962, 2351134, 2355017, 7892212

24. palmitoyl-CoA:L-carnitine O-palmitoyltransferase (MAR02809), EC 2.3.1.7
   CoA + palmitoleoyl-carnitine ⇌ L-carnitine + palmitoleoyl-CoA  (endoplasmic reticulum)
   Genes: CRAT
   Evidence: PMID 1735445, 1988962, 2355017, 6361812, 7892212

25. MAR02811
   heptadecanoylcarnitine [endoplasmic reticulum] + L-carnitine [cytosol] ⇌ heptadecanoylcarnitine [cytosol] + L-carnitine [endoplasmic reticulum]
   Genes: SLC22A5

26. MAR02812, EC 2.3.1.7
   CoA + heptadecanoylcarnitine ⇌ heptadecanoyl-CoA + L-carnitine  (endoplasmic reticulum)
   Genes: CRAT

27. MAR02813
   heptadecenoylcarnitine(7) [endoplasmic reticulum] + L-carnitine [cytosol] ⇌ heptadecenoylcarnitine(7) [cytosol] + L-carnitine [endoplasmic reticulum]
   Genes: SLC22A5

28. MAR02814, EC 2.3.1.7
   (10Z)-heptadecenoyl-CoA + L-carnitine ⇌ CoA + heptadecenoylcarnitine(7)  (endoplasmic reticulum)
   Genes: CRAT

29. MAR02815
   heptadecenoylcarnitine(8) [endoplasmic reticulum] + L-carnitine [cytosol] ⇌ heptadecenoylcarnitine(8) [cytosol] + L-carnitine [endoplasmic reticulum]
   Genes: SLC22A5

30. MAR02816, EC 2.3.1.7
   9-heptadecenoyl-CoA + L-carnitine ⇌ CoA + heptadecenoylcarnitine(8)  (endoplasmic reticulum)
   Genes: CRAT

31. MAR02817
   L-carnitine [cytosol] + stearoylcarnitine [endoplasmic reticulum] ⇌ L-carnitine [endoplasmic reticulum] + stearoylcarnitine [cytosol]
   Genes: SLC22A5

32. MAR02819, EC 2.3.1.7
   CoA + stearoylcarnitine ⇌ L-carnitine + stearoyl-CoA  (endoplasmic reticulum)
   Genes: CRAT

33. MAR02821
   L-carnitine [cytosol] + octadecenoylcarnitine(5) [endoplasmic reticulum] ⇌ L-carnitine [endoplasmic reticulum] + octadecenoylcarnitine(5) [cytosol]
   Genes: SLC22A5

34. MAR02822, EC 2.3.1.7
   (13Z)-octadecenoyl-CoA + L-carnitine ⇌ CoA + octadecenoylcarnitine(5)  (endoplasmic reticulum)
   Genes: CRAT

35. MAR02823
   L-carnitine [cytosol] + octadecenoylcarnitine(7) [endoplasmic reticulum] ⇌ L-carnitine [endoplasmic reticulum] + octadecenoylcarnitine(7) [cytosol]
   Genes: SLC22A5

36. MAR02824, EC 2.3.1.7
   CoA + octadecenoylcarnitine(7) ⇌ cis-vaccenoyl-CoA + L-carnitine  (endoplasmic reticulum)
   Genes: CRAT

37. MAR02825
   L-carnitine [endoplasmic reticulum] + L-oleoylcarnitine [cytosol] → L-carnitine [cytosol] + L-oleoylcarnitine [endoplasmic reticulum]
   Genes: SLC22A5
   Evidence: PMID 14598172, 18406340, 6361812, 8132483, 1735445, 1988962, 2351134, 2355017, 7892212

38. MAR02831
   L-carnitine [cytosol] + octadecenoylcarnitine(11) [endoplasmic reticulum] ⇌ L-carnitine [endoplasmic reticulum] + octadecenoylcarnitine(11) [cytosol]
   Genes: SLC22A5

39. MAR02827, EC 2.3.1.7
   CoA + L-oleoylcarnitine ⇌ L-carnitine + oleoyl-CoA  (endoplasmic reticulum)
   Genes: CRAT
   Evidence: PMID 1735445, 1988962, 2355017, 6361812, 7892212

40. MAR02829
   (9E)-octadecenoylcarnitine [cytosol] + L-carnitine [endoplasmic reticulum] → (9E)-octadecenoylcarnitine [endoplasmic reticulum] + L-carnitine [cytosol]
   Genes: SLC22A5

41. MAR02830, EC 2.3.1.7
   (9E)-octadecenoylcarnitine + CoA → (9E)-octadecenoyl-CoA + L-carnitine  (endoplasmic reticulum)
   Genes: CRAT

42. MAR02832, EC 2.3.1.7
   (7Z)-octadecenoyl-CoA + L-carnitine ⇌ CoA + octadecenoylcarnitine(11)  (endoplasmic reticulum)
   Genes: CRAT

43. MAR02833
   (6Z,9Z)-octadecadienoylcarnitine [cytosol] + L-carnitine [endoplasmic reticulum] → (6Z,9Z)-octadecadienoylcarnitine [endoplasmic reticulum] + L-carnitine [cytosol]
   Genes: SLC22A5

44. MAR02834, EC 2.3.1.7
   (6Z,9Z)-octadecadienoylcarnitine + CoA → (6Z,9Z)-octadecadienoyl-CoA + L-carnitine  (endoplasmic reticulum)
   Genes: CRAT

45. MAR02835
   L-carnitine [cytosol] + nonadecanoylcarnitine [endoplasmic reticulum] ⇌ L-carnitine [endoplasmic reticulum] + nonadecanoylcarnitine [cytosol]
   Genes: SLC22A5

46. MAR02836, EC 2.3.1.7
   CoA + nonadecanoylcarnitine ⇌ L-carnitine + nonadecanoyl-CoA  (endoplasmic reticulum)
   Genes: CRAT

47. MAR02837
   eicosanoylcarnitine [endoplasmic reticulum] + L-carnitine [cytosol] ⇌ eicosanoylcarnitine [cytosol] + L-carnitine [endoplasmic reticulum]
   Genes: SLC22A5

48. MAR02838, EC 2.3.1.7
   CoA + eicosanoylcarnitine ⇌ eicosanoyl-CoA + L-carnitine  (endoplasmic reticulum)
   Genes: CRAT

49. MAR02839
   eicosenoylcarnitine(9) [endoplasmic reticulum] + L-carnitine [cytosol] ⇌ eicosenoylcarnitine(9) [cytosol] + L-carnitine [endoplasmic reticulum]
   Genes: SLC22A5

50. MAR02840, EC 2.3.1.7
   (11Z)-eicosenoyl-CoA + L-carnitine ⇌ CoA + eicosenoylcarnitine(9)  (endoplasmic reticulum)
   Genes: CRAT

51. MAR02841
   eicosenoylcarnitine(11) [endoplasmic reticulum] + L-carnitine [cytosol] ⇌ eicosenoylcarnitine(11) [cytosol] + L-carnitine [endoplasmic reticulum]
   Genes: SLC22A5

52. MAR02842, EC 2.3.1.7
   9-eicosenoyl-CoA + L-carnitine ⇌ CoA + eicosenoylcarnitine(11)  (endoplasmic reticulum)
   Genes: CRAT

53. MAR02843
   eicosenoylcarnitine(7) [endoplasmic reticulum] + L-carnitine [cytosol] ⇌ eicosenoylcarnitine(7) [cytosol] + L-carnitine [endoplasmic reticulum]
   Genes: SLC22A5

54. MAR02844, EC 2.3.1.7
   (13Z)-eicosenoyl-CoA + L-carnitine ⇌ CoA + eicosenoylcarnitine(7)  (endoplasmic reticulum)
   Genes: CRAT

55. MAR02845
   (8Z,11Z)-eicosadienoylcarnitine [cytosol] + L-carnitine [endoplasmic reticulum] ⇌ (8Z,11Z)-eicosadienoylcarnitine [endoplasmic reticulum] + L-carnitine [cytosol]
   Genes: SLC22A5

56. MAR02846, EC 2.3.1.7
   (8Z,11Z)-eicosadienoyl-CoA + L-carnitine ⇌ (8Z,11Z)-eicosadienoylcarnitine + CoA  (endoplasmic reticulum)
   Genes: CRAT

57. MAR02847
   (5Z,8Z,11Z)-eicosatrienoylcarnitine [cytosol] + L-carnitine [endoplasmic reticulum] ⇌ (5Z,8Z,11Z)-eicosatrienoylcarnitine [endoplasmic reticulum] + L-carnitine [cytosol]
   Genes: SLC22A5

58. MAR02848, EC 2.3.1.7
   (5Z,8Z,11Z)-eicosatrienoyl-CoA + L-carnitine ⇌ (5Z,8Z,11Z)-eicosatrienoylcarnitine + CoA  (endoplasmic reticulum)
   Genes: CRAT

59. MAR02849
   heneicosanoylcarnitine [endoplasmic reticulum] + L-carnitine [cytosol] ⇌ heneicosanoylcarnitine [cytosol] + L-carnitine [endoplasmic reticulum]
   Genes: SLC22A5

60. MAR02850, EC 2.3.1.7
   CoA + heneicosanoylcarnitine ⇌ heneicosanoyl-CoA + L-carnitine  (endoplasmic reticulum)
   Genes: CRAT

61. MAR02851
   docosanoylcarnitine [endoplasmic reticulum] + L-carnitine [cytosol] ⇌ docosanoylcarnitine [cytosol] + L-carnitine [endoplasmic reticulum]
   Genes: SLC22A5

62. MAR02852, EC 2.3.1.7
   CoA + docosanoylcarnitine ⇌ docosanoyl-CoA + L-carnitine  (endoplasmic reticulum)
   Genes: CRAT

63. MAR02853
   docosenoylcarnitine [endoplasmic reticulum] + L-carnitine [cytosol] ⇌ docosenoylcarnitine [cytosol] + L-carnitine [endoplasmic reticulum]
   Genes: SLC22A5

64. MAR02854, EC 2.3.1.7
   (13Z)-docosenoyl-CoA + L-carnitine ⇌ CoA + docosenoylcarnitine  (endoplasmic reticulum)
   Genes: CRAT

65. MAR02855
   docosenoylcarnitine(11) [endoplasmic reticulum] + L-carnitine [cytosol] ⇌ docosenoylcarnitine(11) [cytosol] + L-carnitine [endoplasmic reticulum]
   Genes: SLC22A5

66. MAR02856, EC 2.3.1.7
   (11Z)-docosenoyl-CoA + L-carnitine ⇌ CoA + docosenoylcarnitine(11)  (endoplasmic reticulum)
   Genes: CRAT

67. MAR02857
   L-carnitine [cytosol] + octadecatrienoylcarnitine [endoplasmic reticulum] ⇌ L-carnitine [endoplasmic reticulum] + octadecatrienoylcarnitine [cytosol]
   Genes: SLC22A5

68. MAR02859, EC 2.3.1.7
   CoA + octadecatrienoylcarnitine ⇌ L-carnitine + linolenoyl-CoA  (endoplasmic reticulum)
   Genes: CRAT

69. MAR02861
   (6Z,9Z,12Z,15Z)-octadecatetraenoylcarnitine [cytosol] + L-carnitine [endoplasmic reticulum] ⇌ (6Z,9Z,12Z,15Z)-octadecatetraenoylcarnitine [endoplasmic reticulum] + L-carnitine [cytosol]
   Genes: SLC22A5

70. MAR02862, EC 2.3.1.7
   (6Z,9Z,12Z,15Z)-octadecatetraenoyl-CoA + L-carnitine ⇌ (6Z,9Z,12Z,15Z)-octadecatetraenoylcarnitine + CoA  (endoplasmic reticulum)
   Genes: CRAT

71. MAR02863
   (8Z,11Z,14Z,17Z)-eicosatetraenoylcarnitine [cytosol] + L-carnitine [endoplasmic reticulum] ⇌ (8Z,11Z,14Z,17Z)-eicosatetraenoylcarnitine [endoplasmic reticulum] + L-carnitine [cytosol]
   Genes: SLC22A5

72. MAR02864, EC 2.3.1.7
   (8Z,11Z,14Z,17Z)-eicosatetraenoyl-CoA + L-carnitine ⇌ (8Z,11Z,14Z,17Z)-eicosatetraenoylcarnitine + CoA  (endoplasmic reticulum)
   Genes: CRAT

73. MAR02865
   (5Z,8Z,11Z,14Z,17Z)-eicosapentaenoylcarnitine [cytosol] + L-carnitine [endoplasmic reticulum] ⇌ (5Z,8Z,11Z,14Z,17Z)-eicosapentaenoylcarnitine [endoplasmic reticulum] + L-carnitine [cytosol]
   Genes: SLC22A5

74. MAR02866, EC 2.3.1.7
   (5Z,8Z,11Z,14Z,17Z)-eicosapentaenoyl-CoA + L-carnitine ⇌ (5Z,8Z,11Z,14Z,17Z)-eicosapentaenoylcarnitine + CoA  (endoplasmic reticulum)
   Genes: CRAT

75. MAR02867
   (7Z,10Z,13Z,16Z,19Z)-docosapentaenoylcarnitine [cytosol] + L-carnitine [endoplasmic reticulum] ⇌ (7Z,10Z,13Z,16Z,19Z)-docosapentaenoylcarnitine [endoplasmic reticulum] + L-carnitine [cytosol]
   Genes: SLC22A5

76. MAR02868, EC 2.3.1.7
   (7Z,10Z,13Z,16Z,19Z)-docosapentaenoyl-CoA + L-carnitine ⇌ (7Z,10Z,13Z,16Z,19Z)-docosapentaenoylcarnitine + CoA  (endoplasmic reticulum)
   Genes: CRAT

77. MAR02869
   docosahexaenoylcarnitine [endoplasmic reticulum] + L-carnitine [cytosol] ⇌ docosahexaenoylcarnitine [cytosol] + L-carnitine [endoplasmic reticulum]
   Genes: SLC22A5

78. MAR02870, EC 2.3.1.7
   (4Z,7Z,10Z,13Z,16Z,19Z)-docosahexaenoyl-CoA + L-carnitine ⇌ CoA + docosahexaenoylcarnitine  (endoplasmic reticulum)
   Genes: CRAT

79. MAR02871
   (11Z,14Z,17Z)-eicosatrienoylcarnitine [cytosol] + L-carnitine [endoplasmic reticulum] ⇌ (11Z,14Z,17Z)-eicosatrienoylcarnitine [endoplasmic reticulum] + L-carnitine [cytosol]
   Genes: SLC22A5

80. MAR02872, EC 2.3.1.7
   (11Z,14Z,17Z)-eicosatrienoyl-CoA + L-carnitine ⇌ (11Z,14Z,17Z)-eicosatrienoylcarnitine + CoA  (endoplasmic reticulum)
   Genes: CRAT

81. MAR02873
   13,16,19-docosatrienoylcarnitine [cytosol] + L-carnitine [endoplasmic reticulum] ⇌ 13,16,19-docosatrienoylcarnitine [endoplasmic reticulum] + L-carnitine [cytosol]
   Genes: SLC22A5

82. MAR02874, EC 2.3.1.7
   13,16,19-docosatrienoyl-CoA + L-carnitine ⇌ 13,16,19-docosatrienoylcarnitine + CoA  (endoplasmic reticulum)
   Genes: CRAT

83. MAR02875
   10,13,16,19-docosatetraenoylcarnitine [cytosol] + L-carnitine [endoplasmic reticulum] ⇌ 10,13,16,19-docosatetraenoylcarnitine [endoplasmic reticulum] + L-carnitine [cytosol]
   Genes: SLC22A5

84. MAR02876, EC 2.3.1.7
   10,13,16,19-docosatetraenoyl-CoA + L-carnitine ⇌ 10,13,16,19-docosatetraenoylcarnitine + CoA  (endoplasmic reticulum)
   Genes: CRAT

85. MAR02878
   12,15,18,21-tetracosatetraenoylcarnitine [cytosol] + L-carnitine [endoplasmic reticulum] ⇌ 12,15,18,21-tetracosatetraenoylcarnitine [endoplasmic reticulum] + L-carnitine [cytosol]
   Genes: SLC22A5

86. MAR02879, EC 2.3.1.7
   12,15,18,21-tetracosatetraenoyl-CoA + L-carnitine ⇌ 12,15,18,21-tetracosatetraenoylcarnitine + CoA  (endoplasmic reticulum)
   Genes: CRAT

87. MAR02880
   L-carnitine [cytosol] + linoleic-carnitine [endoplasmic reticulum] ⇌ L-carnitine [endoplasmic reticulum] + linoleic-carnitine [cytosol]
   Genes: SLC22A5

88. palmitoyl-CoA:L-carnitine O-palmitoyltransferase (MAR02882), EC 2.3.1.7
   CoA + linoleic-carnitine ⇌ L-carnitine + linoleoyl-CoA  (endoplasmic reticulum)
   Genes: CRAT

89. MAR02884
   gamma-linolenoylcarnitine [endoplasmic reticulum] + L-carnitine [cytosol] ⇌ gamma-linolenoylcarnitine [cytosol] + L-carnitine [endoplasmic reticulum]
   Genes: SLC22A5

90. MAR02886, EC 2.3.1.7
   CoA + gamma-linolenoylcarnitine ⇌ gamma-linolenoyl-CoA + L-carnitine  (endoplasmic reticulum)
   Genes: CRAT

91. MAR02888
   eicosatrienoylcarnitine [endoplasmic reticulum] + L-carnitine [cytosol] ⇌ eicosatrienoylcarnitine [cytosol] + L-carnitine [endoplasmic reticulum]
   Genes: SLC22A5

92. MAR02890, EC 2.3.1.7
   CoA + eicosatrienoylcarnitine ⇌ dihomo-gamma-linolenoyl-CoA + L-carnitine  (endoplasmic reticulum)
   Genes: CRAT

93. MAR02892
   arachidonyl-carnitine [endoplasmic reticulum] + L-carnitine [cytosol] ⇌ arachidonyl-carnitine [cytosol] + L-carnitine [endoplasmic reticulum]
   Genes: SLC22A5

94. palmitoyl-CoA:L-carnitine O-palmitoyltransferase (MAR02894), EC 2.3.1.7
   arachidonyl-carnitine + CoA ⇌ arachidonyl-CoA + L-carnitine  (endoplasmic reticulum)
   Genes: CRAT

95. MAR02896
   L-carnitine [cytosol] + ocosatetraenoylcarnitine [endoplasmic reticulum] ⇌ L-carnitine [endoplasmic reticulum] + ocosatetraenoylcarnitine [cytosol]
   Genes: SLC22A5

96. MAR02897, EC 2.3.1.7
   (7Z,10Z,13Z,16Z)-docosatetraenoyl-CoA + L-carnitine ⇌ CoA + ocosatetraenoylcarnitine  (endoplasmic reticulum)
   Genes: CRAT

97. MAR02898
   (4Z,7Z,10Z,13Z,16Z)-docosapentaenoylcarnitine [cytosol] + L-carnitine [endoplasmic reticulum] ⇌ (4Z,7Z,10Z,13Z,16Z)-docosapentaenoylcarnitine [endoplasmic reticulum] + L-carnitine [cytosol]
   Genes: SLC22A5

98. MAR02899, EC 2.3.1.7
   (4Z,7Z,10Z,13Z,16Z)-docosapentaenoyl-CoA + L-carnitine ⇌ (4Z,7Z,10Z,13Z,16Z)-docosapentaenoylcarnitine + CoA  (endoplasmic reticulum)
   Genes: CRAT

99. MAR02900
   eicosadienoylcarnitine [endoplasmic reticulum] + L-carnitine [cytosol] ⇌ eicosadienoylcarnitine [cytosol] + L-carnitine [endoplasmic reticulum]
   Genes: SLC22A5

100. MAR02901, EC 2.3.1.7
   (11Z,14Z)-eicosadienoyl-CoA + L-carnitine ⇌ CoA + eicosadienoylcarnitine  (endoplasmic reticulum)
   Genes: CRAT

101. MAR02902
   (13Z,16Z)-docosadienoylcarnitine [cytosol] + L-carnitine [endoplasmic reticulum] ⇌ (13Z,16Z)-docosadienoylcarnitine [endoplasmic reticulum] + L-carnitine [cytosol]
   Genes: SLC22A5

102. MAR02903, EC 2.3.1.7
   (13Z,16Z)-docosadienoyl-CoA + L-carnitine ⇌ (13Z,16Z)-docosadienoylcarnitine + CoA + H+  (endoplasmic reticulum)
   Genes: CRAT

103. MAR02904
   10,13,16-docosatrienoylcarnitine [cytosol] + L-carnitine [endoplasmic reticulum] ⇌ 10,13,16-docosatrienoylcarnitine [endoplasmic reticulum] + L-carnitine [cytosol]
   Genes: SLC22A5

104. MAR02905, EC 2.3.1.7
   10,13,16-docosatrienoyl-CoA + L-carnitine ⇌ 10,13,16-docosatrienoylcarnitine + CoA  (endoplasmic reticulum)
   Genes: CRAT

105. MAR02906, EC 2.3.1.21
   CoA + tricosanoylcarnitine ⇌ L-carnitine + tricosanoyl-CoA  (cytosol)
   Genes: CPT1A or CPT1C or CPT1B

106. MAR02907
   L-carnitine [cytosol] + tricosanoylcarnitine [endoplasmic reticulum] ⇌ L-carnitine [endoplasmic reticulum] + tricosanoylcarnitine [cytosol]
   Genes: SLC22A5

107. MAR02908, EC 2.3.1.7
   CoA + tricosanoylcarnitine ⇌ L-carnitine + tricosanoyl-CoA  (endoplasmic reticulum)
   Genes: CRAT

108. MAR02910
   L-carnitine [cytosol] + tetracosanoylcarnitine [endoplasmic reticulum] ⇌ L-carnitine [endoplasmic reticulum] + tetracosanoylcarnitine [cytosol]
   Genes: SLC22A5

109. MAR02911, EC 2.3.1.7
   CoA + tetracosanoylcarnitine ⇌ L-carnitine + tetracosanoyl-CoA  (endoplasmic reticulum)
   Genes: CRAT

110. MAR02913
   (15Z)-tetracosenoylcarnitine [cytosol] + L-carnitine [endoplasmic reticulum] ⇌ (15Z)-tetracosenoylcarnitine [endoplasmic reticulum] + L-carnitine [cytosol]
   Genes: SLC22A5

111. MAR02914, EC 2.3.1.7
   (15Z)-tetracosenoyl-CoA + L-carnitine ⇌ (15Z)-tetracosenoylcarnitine + CoA  (endoplasmic reticulum)
   Genes: CRAT

112. MAR02909, EC 2.3.1.21
   CoA + tetracosanoylcarnitine ⇌ L-carnitine + tetracosanoyl-CoA  (cytosol)
   Genes: CPT1A or CPT1C or CPT1B

113. MAR02912, EC 2.3.1.21
   (15Z)-tetracosenoyl-CoA + L-carnitine ⇌ (15Z)-tetracosenoylcarnitine + CoA  (cytosol)
   Genes: CPT1A or CPT1C or CPT1B

114. MAR02915, EC 2.3.1.21
   CoA + hexacosanoylcarnitine ⇌ hexacosanoyl-CoA + L-carnitine  (cytosol)
   Genes: CPT1A or CPT1C or CPT1B

115. MAR02916
   hexacosanoylcarnitine [endoplasmic reticulum] + L-carnitine [cytosol] ⇌ hexacosanoylcarnitine [cytosol] + L-carnitine [endoplasmic reticulum]
   Genes: SLC22A5

116. MAR02917, EC 2.3.1.7
   CoA + hexacosanoylcarnitine ⇌ hexacosanoyl-CoA + L-carnitine  (endoplasmic reticulum)
   Genes: CRAT

117. MAR02919
   hexacosenoylcarnitine [endoplasmic reticulum] + L-carnitine [cytosol] ⇌ hexacosenoylcarnitine [cytosol] + L-carnitine [endoplasmic reticulum]
   Genes: SLC22A5

118. MAR02918, EC 2.3.1.21
   CoA + hexacosenoylcarnitine ⇌ hexacosenoyl-CoA + L-carnitine  (cytosol)
   Genes: CPT1A or CPT1C or CPT1B

119. MAR02921, EC 2.3.1.21
   (9Z,12Z,15Z,18Z,21Z)-tetracosapentaenoyl-CoA + L-carnitine ⇌ (9Z,12Z,15Z,18Z,21Z)-tetracosapentaenoylcarnitine + CoA  (cytosol)
   Genes: CPT1A or CPT1C or CPT1B

120. MAR02922
   (9Z,12Z,15Z,18Z,21Z)-tetracosapentaenoylcarnitine [cytosol] + L-carnitine [endoplasmic reticulum] ⇌ (9Z,12Z,15Z,18Z,21Z)-tetracosapentaenoylcarnitine [endoplasmic reticulum] + L-carnitine [cytosol]
   Genes: SLC22A5

121. MAR02923, EC 2.3.1.7
   (9Z,12Z,15Z,18Z,21Z)-tetracosapentaenoyl-CoA + L-carnitine ⇌ (9Z,12Z,15Z,18Z,21Z)-tetracosapentaenoylcarnitine + CoA  (endoplasmic reticulum)
   Genes: CRAT

122. MAR02924, EC 2.3.1.21
   (9Z,12Z,15Z,18Z)-tetracosatetraenoyl-CoA + L-carnitine ⇌ (9Z,12Z,15Z,18Z)-tetracosatetraenoylcarnitine + CoA  (cytosol)
   Genes: CPT1A or CPT1C or CPT1B

123. MAR02925
   (9Z,12Z,15Z,18Z)-tetracosatetraenoylcarnitine [cytosol] + L-carnitine [endoplasmic reticulum] ⇌ (9Z,12Z,15Z,18Z)-tetracosatetraenoylcarnitine [endoplasmic reticulum] + L-carnitine [cytosol]
   Genes: SLC22A5

124. MAR02926, EC 2.3.1.7
   (9Z,12Z,15Z,18Z)-tetracosatetraenoyl-CoA + L-carnitine ⇌ (9Z,12Z,15Z,18Z)-tetracosatetraenoylcarnitine + CoA  (endoplasmic reticulum)
   Genes: CRAT

125. MAR02927, EC 2.3.1.21
   (6Z,9Z,12Z,15Z,18Z)-tetracosapentaenoyl-CoA + L-carnitine ⇌ (6Z,9Z,12Z,15Z,18Z)-tetracosapentaenoylcarnitine + CoA  (cytosol)
   Genes: CPT1A or CPT1C or CPT1B

126. MAR02928
   (6Z,9Z,12Z,15Z,18Z)-tetracosapentaenoylcarnitine [cytosol] + L-carnitine [endoplasmic reticulum] ⇌ (6Z,9Z,12Z,15Z,18Z)-tetracosapentaenoylcarnitine [endoplasmic reticulum] + L-carnitine [cytosol]
   Genes: SLC22A5

127. MAR02929, EC 2.3.1.7
   (6Z,9Z,12Z,15Z,18Z)-tetracosapentaenoyl-CoA + L-carnitine ⇌ (6Z,9Z,12Z,15Z,18Z)-tetracosapentaenoylcarnitine + CoA  (endoplasmic reticulum)
   Genes: CRAT

128. MAR02930, EC 2.3.1.21
   (6Z,9Z,12Z,15Z,18Z,21Z)-tetracosahexaenoyl-CoA + L-carnitine ⇌ (6Z,9Z,12Z,15Z,18Z,21Z)-tetracosahexaenoylcarnitine + CoA  (cytosol)
   Genes: CPT1A or CPT1C or CPT1B

129. MAR02931
   (6Z,9Z,12Z,15Z,18Z,21Z)-tetracosahexaenoylcarnitine [cytosol] + L-carnitine [endoplasmic reticulum] ⇌ (6Z,9Z,12Z,15Z,18Z,21Z)-tetracosahexaenoylcarnitine [endoplasmic reticulum] + L-carnitine [cytosol]
   Genes: SLC22A5

130. MAR02932, EC 2.3.1.7
   (6Z,9Z,12Z,15Z,18Z,21Z)-tetracosahexaenoyl-CoA + L-carnitine ⇌ (6Z,9Z,12Z,15Z,18Z,21Z)-tetracosahexaenoylcarnitine + CoA  (endoplasmic reticulum)
   Genes: CRAT

131. MAR02920, EC 2.3.1.7
   CoA + hexacosenoylcarnitine ⇌ hexacosenoyl-CoA + L-carnitine  (endoplasmic reticulum)
   Genes: CRAT